# Fatty acid biosynthesis - Escherichia coli O157:H7 Xuzhou21 (EHEC)
KEGG pathway elx00061
Organism: Escherichia coli O157:H7 Xuzhou21 (EHEC) (Prokaryotes > Bacteria > Enterobacteria > Escherichia)
Projected from a reference pathway through KEGG orthologs, so not all of it need apply to this organism.
Class: Metabolism > Lipid metabolism

[Fatty acid biosynthesis, elongation (module M00083, complete in this genome)]
Step 1: Acetyl-[acyl-carrier protein] + Malonyl-[acyl-carrier protein] => Acetoacetyl-[acp]. Acetyl-[acyl-carrier protein] + Malonyl-[acyl-carrier protein] <=> Acetoacetyl-[acp] + CO2 + Acyl-carrier protein (R04355, EC 2.3.1.179, 2.3.1.41). Catalysed by 3-oxoacyl-[acyl-carrier-protein] synthase I: CDCO157_2972, CDCO157_4075; 3-oxoacyl-[acyl-carrier-protein] synthase II: CDCO157_1408, CDCO157_4078.
Step 2: Acetoacetyl-[acp] <=> (3R)-3-Hydroxybutanoyl-[acyl-carrier protein]. (3R)-3-Hydroxybutanoyl-[acyl-carrier protein] + NADP+ <=> Acetoacetyl-[acp] + NADPH + H+ (R04533, EC 1.1.1.100). Catalysed by 3-oxoacyl-[acyl-carrier protein] reductase: fabG (CDCO157_1406), fabG (CDCO157_4077).
Step 3: (3R)-3-Hydroxybutanoyl-[acyl-carrier protein] <=> But-2-enoyl-[acyl-carrier protein]. (3R)-3-Hydroxybutanoyl-[acyl-carrier protein] <=> But-2-enoyl-[acyl-carrier protein] + H2O (R04428, EC 4.2.1.59). Catalysed by 3-hydroxyacyl-[acyl-carrier protein] dehydratase / trans-2-decenoyl-[acyl-carrier protein] isomerase: CDCO157_1012; 3-hydroxyacyl-[acyl-carrier-protein] dehydratase: fabZ (CDCO157_0180).
Step 4: But-2-enoyl-[acyl-carrier protein] <=> Butyryl-[acp]. Butyryl-[acp] + NAD+ <=> But-2-enoyl-[acyl-carrier protein] + NADH + H+ (R04429, EC 1.3.1.9). Catalysed by enoyl-[acyl-carrier protein] reductase I: CDCO157_1781. Alternatively: Butyryl-[acp] + NADP+ <=> But-2-enoyl-[acyl-carrier protein] + NADPH + H+ (R04430, EC 1.3.1.10). Catalysed by enoyl-[acyl-carrier protein] reductase I: CDCO157_1781.
Step 5: Butyryl-[acp] + Malonyl-[acyl-carrier protein] => 3-Oxohexanoyl-[acp]. Butyryl-[acp] + Malonyl-[acyl-carrier protein] <=> 3-Oxohexanoyl-[acp] + CO2 + Acyl-carrier protein (R04952, EC 2.3.1.179, 2.3.1.41). Catalysed by 3-oxoacyl-[acyl-carrier-protein] synthase I: CDCO157_2972, CDCO157_4075; 3-oxoacyl-[acyl-carrier-protein] synthase II: CDCO157_1408, CDCO157_4078.
Step 6: 3-Oxohexanoyl-[acp] <=> (3R)-3-Hydroxyhexanoyl-[acyl-carrier protein]. (3R)-3-Hydroxyhexanoyl-[acyl-carrier protein] + NADP+ <=> 3-Oxohexanoyl-[acp] + NADPH + H+ (R04953, EC 1.1.1.100). Catalysed by 3-oxoacyl-[acyl-carrier protein] reductase: fabG.
Step 7: (3R)-3-Hydroxyhexanoyl-[acyl-carrier protein] <=> trans-Hex-2-enoyl-[acp]. (3R)-3-Hydroxyhexanoyl-[acyl-carrier protein] <=> trans-Hex-2-enoyl-[acp] + H2O (R04954, EC 4.2.1.59). Catalysed by 3-hydroxyacyl-[acyl-carrier protein] dehydratase / trans-2-decenoyl-[acyl-carrier protein] isomerase: CDCO157_1012; 3-hydroxyacyl-[acyl-carrier-protein] dehydratase: fabZ.
Step 8: trans-Hex-2-enoyl-[acp] <=> Hexanoyl-[acp]. Hexanoyl-[acp] + NAD+ <=> trans-Hex-2-enoyl-[acp] + NADH + H+ (R04955, EC 1.3.1.9). Catalysed by enoyl-[acyl-carrier protein] reductase I: CDCO157_1781. Alternatively: Hexanoyl-[acp] + NADP+ <=> trans-Hex-2-enoyl-[acp] + NADPH + H+ (R04956, EC 1.3.1.10). Catalysed by enoyl-[acyl-carrier protein] reductase I: CDCO157_1781.
Step 9: Hexanoyl-[acp] + Malonyl-[acyl-carrier protein] => 3-Oxooctanoyl-[acp]. Hexanoyl-[acp] + Malonyl-[acyl-carrier protein] <=> 3-Oxooctanoyl-[acp] + CO2 + Acyl-carrier protein (R04957, EC 2.3.1.179, 2.3.1.41). Catalysed by 3-oxoacyl-[acyl-carrier-protein] synthase I: CDCO157_2972, CDCO157_4075; 3-oxoacyl-[acyl-carrier-protein] synthase II: CDCO157_1408, CDCO157_4078.
Step 10: 3-Oxooctanoyl-[acp] <=> (3R)-3-Hydroxyoctanoyl-[acyl-carrier protein]. (3R)-3-Hydroxyoctanoyl-[acyl-carrier protein] + NADP+ <=> 3-Oxooctanoyl-[acp] + NADPH + H+ (R04536, EC 1.1.1.100). Catalysed by 3-oxoacyl-[acyl-carrier protein] reductase: fabG.
Step 11: (3R)-3-Hydroxyoctanoyl-[acyl-carrier protein] <=> trans-Oct-2-enoyl-[acp]. (3R)-3-Hydroxyoctanoyl-[acyl-carrier protein] <=> trans-Oct-2-enoyl-[acp] + H2O (R04537, EC 4.2.1.59). Catalysed by 3-hydroxyacyl-[acyl-carrier protein] dehydratase / trans-2-decenoyl-[acyl-carrier protein] isomerase: CDCO157_1012; 3-hydroxyacyl-[acyl-carrier-protein] dehydratase: fabZ.
Step 12: trans-Oct-2-enoyl-[acp] <=> Octanoyl-[acp]. Octanoyl-[acp] + NAD+ <=> trans-Oct-2-enoyl-[acp] + NADH + H+ (R04958, EC 1.3.1.9). Catalysed by enoyl-[acyl-carrier protein] reductase I: CDCO157_1781. Alternatively: Octanoyl-[acp] + NADP+ <=> trans-Oct-2-enoyl-[acp] + NADPH + H+ (R04959, EC 1.3.1.10). Catalysed by enoyl-[acyl-carrier protein] reductase I: CDCO157_1781.
Step 13: Octanoyl-[acp] + Malonyl-[acyl-carrier protein] => 3-Oxodecanoyl-[acp]. Octanoyl-[acp] + Malonyl-[acyl-carrier protein] <=> 3-Oxodecanoyl-[acp] + CO2 + Acyl-carrier protein (R04960, EC 2.3.1.179, 2.3.1.41). Catalysed by 3-oxoacyl-[acyl-carrier-protein] synthase I: CDCO157_2972, CDCO157_4075; 3-oxoacyl-[acyl-carrier-protein] synthase II: CDCO157_1408, CDCO157_4078.
Step 14: 3-Oxodecanoyl-[acp] <=> (3R)-3-Hydroxydecanoyl-[acyl-carrier protein]. (3R)-3-Hydroxydecanoyl-[acyl-carrier protein] + NADP+ <=> 3-Oxodecanoyl-[acp] + NADPH (R04534, EC 1.1.1.100). Catalysed by 3-oxoacyl-[acyl-carrier protein] reductase: fabG.
Step 15: (3R)-3-Hydroxydecanoyl-[acyl-carrier protein] <=> trans-Dec-2-enoyl-[acp]. (3R)-3-Hydroxydecanoyl-[acyl-carrier protein] <=> trans-Dec-2-enoyl-[acp] + H2O (R04535, EC 4.2.1.59). Catalysed by 3-hydroxyacyl-[acyl-carrier protein] dehydratase / trans-2-decenoyl-[acyl-carrier protein] isomerase: CDCO157_1012; 3-hydroxyacyl-[acyl-carrier-protein] dehydratase: fabZ.
Step 16: trans-Dec-2-enoyl-[acp] <=> Decanoyl-[acp]. Decanoyl-[acp] + NAD+ <=> trans-Dec-2-enoyl-[acp] + NADH + H+ (R04961, EC 1.3.1.9). Catalysed by enoyl-[acyl-carrier protein] reductase I: CDCO157_1781. Alternatively: Decanoyl-[acp] + NADP+ <=> trans-Dec-2-enoyl-[acp] + NADPH + H+ (R04962, EC 1.3.1.10). Catalysed by enoyl-[acyl-carrier protein] reductase I: CDCO157_1781.
Step 17: Decanoyl-[acp] + Malonyl-[acyl-carrier protein] => 3-Oxododecanoyl-[acp]. Decanoyl-[acp] + Malonyl-[acyl-carrier protein] <=> 3-Oxododecanoyl-[acp] + CO2 + Acyl-carrier protein (R04963, EC 2.3.1.179, 2.3.1.41). Catalysed by 3-oxoacyl-[acyl-carrier-protein] synthase I: CDCO157_2972, CDCO157_4075; 3-oxoacyl-[acyl-carrier-protein] synthase II: CDCO157_1408, CDCO157_4078.
Step 18: 3-Oxododecanoyl-[acp] <=> (3R)-3-Hydroxydodecanoyl-[acyl-carrier protein]. (3R)-3-Hydroxydodecanoyl-[acyl-carrier protein] + NADP+ <=> 3-Oxododecanoyl-[acp] + NADPH + H+ (R04964, EC 1.1.1.100). Catalysed by 3-oxoacyl-[acyl-carrier protein] reductase: fabG.
Step 19: (3R)-3-Hydroxydodecanoyl-[acyl-carrier protein] <=> trans-Dodec-2-enoyl-[acp]. (3R)-3-Hydroxydodecanoyl-[acyl-carrier protein] <=> trans-Dodec-2-enoyl-[acp] + H2O (R04965, EC 4.2.1.59). Catalysed by 3-hydroxyacyl-[acyl-carrier protein] dehydratase / trans-2-decenoyl-[acyl-carrier protein] isomerase: CDCO157_1012; 3-hydroxyacyl-[acyl-carrier-protein] dehydratase: fabZ.
Step 20: trans-Dodec-2-enoyl-[acp] <=> Dodecanoyl-[acyl-carrier protein]. Dodecanoyl-[acyl-carrier protein] + NAD+ <=> trans-Dodec-2-enoyl-[acp] + NADH + H+ (R04724, EC 1.3.1.9). Catalysed by enoyl-[acyl-carrier protein] reductase I: CDCO157_1781. Alternatively: Dodecanoyl-[acyl-carrier protein] + NADP+ <=> trans-Dodec-2-enoyl-[acp] + NADPH + H+ (R04725, EC 1.3.1.10). Catalysed by enoyl-[acyl-carrier protein] reductase I: CDCO157_1781.
Step 21: Dodecanoyl-[acyl-carrier protein] + Malonyl-[acyl-carrier protein] => 3-Oxotetradecanoyl-[acp]. Dodecanoyl-[acyl-carrier protein] + Malonyl-[acyl-carrier protein] <=> 3-Oxotetradecanoyl-[acp] + CO2 + Acyl-carrier protein (R04726, EC 2.3.1.179, 2.3.1.41). Catalysed by 3-oxoacyl-[acyl-carrier-protein] synthase I: CDCO157_2972, CDCO157_4075; 3-oxoacyl-[acyl-carrier-protein] synthase II: CDCO157_1408, CDCO157_4078.
Step 22: 3-Oxotetradecanoyl-[acp] <=> (3R)-3-Hydroxytetradecanoyl-[acyl-carrier protein]. (3R)-3-Hydroxytetradecanoyl-[acyl-carrier protein] + NADP+ <=> 3-Oxotetradecanoyl-[acp] + NADPH + H+ (R04566, EC 1.1.1.100). Catalysed by 3-oxoacyl-[acyl-carrier protein] reductase: fabG.
Step 23: (3R)-3-Hydroxytetradecanoyl-[acyl-carrier protein] <=> trans-Tetradec-2-enoyl-[acp]. (3R)-3-Hydroxytetradecanoyl-[acyl-carrier protein] <=> trans-Tetradec-2-enoyl-[acp] + H2O (R04568, EC 4.2.1.59). Catalysed by 3-hydroxyacyl-[acyl-carrier protein] dehydratase / trans-2-decenoyl-[acyl-carrier protein] isomerase: CDCO157_1012; 3-hydroxyacyl-[acyl-carrier-protein] dehydratase: fabZ.
Step 24: trans-Tetradec-2-enoyl-[acp] <=> Tetradecanoyl-[acp]. Tetradecanoyl-[acp] + NAD+ <=> trans-Tetradec-2-enoyl-[acp] + NADH + H+ (R04966, EC 1.3.1.9). Catalysed by enoyl-[acyl-carrier protein] reductase I: CDCO157_1781. Alternatively: Tetradecanoyl-[acp] + NADP+ <=> trans-Tetradec-2-enoyl-[acp] + NADPH + H+ (R04967, EC 1.3.1.10). Catalysed by enoyl-[acyl-carrier protein] reductase I: CDCO157_1781.
Step 25: Tetradecanoyl-[acp] + Malonyl-[acyl-carrier protein] => 3-Oxohexadecanoyl-[acp]. Tetradecanoyl-[acp] + Malonyl-[acyl-carrier protein] <=> 3-Oxohexadecanoyl-[acp] + CO2 + Acyl-carrier protein (R04968, EC 2.3.1.179, 2.3.1.41). Catalysed by 3-oxoacyl-[acyl-carrier-protein] synthase I: CDCO157_2972, CDCO157_4075; 3-oxoacyl-[acyl-carrier-protein] synthase II: CDCO157_1408, CDCO157_4078.
Step 26: 3-Oxohexadecanoyl-[acp] <=> (3R)-3-Hydroxypalmitoyl-[acyl-carrier protein]. (3R)-3-Hydroxypalmitoyl-[acyl-carrier protein] + NADP+ <=> 3-Oxohexadecanoyl-[acp] + NADPH + H+ (R04543, EC 1.1.1.100). Catalysed by 3-oxoacyl-[acyl-carrier protein] reductase: fabG.
Step 27: (3R)-3-Hydroxypalmitoyl-[acyl-carrier protein] <=> trans-Hexadec-2-enoyl-[acp]. (3R)-3-Hydroxypalmitoyl-[acyl-carrier protein] <=> trans-Hexadec-2-enoyl-[acp] + H2O (R04544, EC 4.2.1.59). Catalysed by 3-hydroxyacyl-[acyl-carrier protein] dehydratase / trans-2-decenoyl-[acyl-carrier protein] isomerase: CDCO157_1012; 3-hydroxyacyl-[acyl-carrier-protein] dehydratase: fabZ.
Step 28: trans-Hexadec-2-enoyl-[acp] <=> Hexadecanoyl-[acp]. Hexadecanoyl-[acp] + NAD+ <=> trans-Hexadec-2-enoyl-[acp] + NADH + H+ (R04969, EC 1.3.1.9). Catalysed by enoyl-[acyl-carrier protein] reductase I: CDCO157_1781. Alternatively: Hexadecanoyl-[acp] + NADP+ <=> trans-Hexadec-2-enoyl-[acp] + NADPH + H+ (R04970, EC 1.3.1.10). Catalysed by enoyl-[acyl-carrier protein] reductase I: CDCO157_1781.

[Fatty acid biosynthesis, initiation (module M00082, complete in this genome)]
Step 1: Acetyl-CoA <=> Malonyl-CoA. ATP + Acetyl-CoA + HCO3- <=> ADP + Orthophosphate + Malonyl-CoA (R00742, EC 6.4.1.2). Catalysed by acetyl-CoA carboxylase, biotin carboxylase subunit: CDCO157_3868; acetyl-CoA carboxylase carboxyl transferase subunit alpha: CDCO157_0185; acetyl-CoA carboxylase carboxyl transferase subunit beta: CDCO157_2964; acetyl-CoA carboxylase biotin carboxyl carrier protein: CDCO157_3867.
Step 2: Malonyl-CoA => Malonyl-[acyl-carrier protein]. Malonyl-CoA + Acyl-carrier protein <=> CoA + Malonyl-[acyl-carrier protein] (R01626, EC 2.3.1.39). Catalysed by [acyl-carrier-protein] S-malonyltransferase: CDCO157_1243, CDCO157_1405.
Step 3: From the substrate of step 1: Acetyl-CoA => Acetyl-[acyl-carrier protein]. Reaction R01624. No gene is listed for this step.
Step 4: Acetyl-[acyl-carrier protein] + Malonyl-[acyl-carrier protein] => Acetoacetyl-[acp]. Reaction R04355 (CDCO157_2972, CDCO157_4075, CDCO157_1408, CDCO157_4078), as in step 1 of module M00083.
* Alternative to steps 3-4: Acetyl-CoA + Malonyl-[acyl-carrier protein] => Acetoacetyl-[acp]. Acetyl-CoA + Malonyl-[acyl-carrier protein] <=> Acetoacetyl-[acp] + CoA + CO2 (R10707, EC 2.3.1.180). Catalysed by 3-oxoacyl-[acyl-carrier-protein] synthase III: CDCO157_1404.

[Further reactions]
* Hexadecanoic acid => Palmitoyl-CoA. ATP + Hexadecanoic acid + CoA <=> AMP + Palmitoyl-CoA + Diphosphate (R01280, EC 6.2.1.3). Catalysed by long-chain-fatty-acid---CoA ligase: CDCO157_2348.
* Acyl-[acyl-carrier protein] + Malonyl-[acyl-carrier protein] => 3-Oxoacyl-[acyl-carrier protein]. Acyl-[acyl-carrier protein] + Malonyl-[acyl-carrier protein] <=> 3-Oxoacyl-[acyl-carrier protein] + CO2 + Acyl-carrier protein (R02768, EC 2.3.1.179, 2.3.1.41). Catalysed by 3-oxoacyl-[acyl-carrier-protein] synthase I: CDCO157_2972, CDCO157_4075; 3-oxoacyl-[acyl-carrier-protein] synthase II: CDCO157_1408, CDCO157_4078.
* 3-Oxoacyl-[acyl-carrier protein] <=> (3R)-3-Hydroxyacyl-[acyl-carrier protein]. (3R)-3-Hydroxyacyl-[acyl-carrier protein] + NADP+ <=> 3-Oxoacyl-[acyl-carrier protein] + NADPH + H+ (R02767, EC 1.1.1.100). Catalysed by 3-oxoacyl-[acyl-carrier protein] reductase: fabG.
* (3R)-3-Hydroxyacyl-[acyl-carrier protein] <=> trans-2,3-Dehydroacyl-[acyl-carrier protein]. (3R)-3-Hydroxyacyl-[acyl-carrier protein] <=> trans-2,3-Dehydroacyl-[acyl-carrier protein] + H2O (R10208, EC 4.2.1.59). Catalysed by 3-hydroxyacyl-[acyl-carrier protein] dehydratase / trans-2-decenoyl-[acyl-carrier protein] isomerase: CDCO157_1012; 3-hydroxyacyl-[acyl-carrier-protein] dehydratase: fabZ.
* trans-2,3-Dehydroacyl-[acyl-carrier protein] <=> Acyl-[acyl-carrier protein]. Acyl-[acyl-carrier protein] + NAD+ <=> trans-2,3-Dehydroacyl-[acyl-carrier protein] + NADH + H+ (R01403, EC 1.3.1.9). Catalysed by enoyl-[acyl-carrier protein] reductase I: CDCO157_1781.
* trans-2,3-Dehydroacyl-[acyl-carrier protein] <=> Acyl-[acyl-carrier protein]. Acyl-[acyl-carrier protein] + NADP+ <=> trans-2,3-Dehydroacyl-[acyl-carrier protein] + NADPH + H+ (R01404, EC 1.3.1.10). Catalysed by enoyl-[acyl-carrier protein] reductase I: CDCO157_1781.
* Hexadecanoyl-[acp] + Malonyl-[acyl-carrier protein] => 3-Oxostearoyl-[acp]. Hexadecanoyl-[acp] + Malonyl-[acyl-carrier protein] <=> 3-Oxostearoyl-[acp] + Acyl-carrier protein + CO2 (R07762, EC 2.3.1.179, 2.3.1.41). Catalysed by 3-oxoacyl-[acyl-carrier-protein] synthase I: CDCO157_2972, CDCO157_4075; 3-oxoacyl-[acyl-carrier-protein] synthase II: CDCO157_1408, CDCO157_4078.
* 3-Oxostearoyl-[acp] <=> (3R)-3-Hydroxyoctadecanoyl-[acyl-carrier protein]. 3-Oxostearoyl-[acp] + NADPH + H+ <=> (3R)-3-Hydroxyoctadecanoyl-[acyl-carrier protein] + NADP+ (R07763, EC 1.1.1.100). Catalysed by 3-oxoacyl-[acyl-carrier protein] reductase: fabG.
* (3R)-3-Hydroxyoctadecanoyl-[acyl-carrier protein] <=> (2E)-Octadecenoyl-[acp]. (3R)-3-Hydroxyoctadecanoyl-[acyl-carrier protein] <=> (2E)-Octadecenoyl-[acp] + H2O (R07764, EC 2.3.1.-, 4.2.1.-). Catalysed by 3-hydroxyacyl-[acyl-carrier-protein] dehydratase: fabZ.
* (2E)-Octadecenoyl-[acp] <=> Octadecanoyl-[acyl-carrier protein]. (2E)-Octadecenoyl-[acp] + NADH + H+ <=> Octadecanoyl-[acyl-carrier protein] + NAD+ (R07765, EC 1.3.1.9). Catalysed by enoyl-[acyl-carrier protein] reductase I: CDCO157_1781.
* trans-Dec-2-enoyl-[acp] <=> cis-Dec-3-enoyl-[acp] (R07639, EC 5.3.3.14). Catalysed by 3-hydroxyacyl-[acyl-carrier protein] dehydratase / trans-2-decenoyl-[acyl-carrier protein] isomerase: CDCO157_1012.
* Long-chain fatty acid => Long-chain acyl-CoA. ATP + Long-chain fatty acid + CoA <=> AMP + Diphosphate + Long-chain acyl-CoA (R00390, EC 6.2.1.3). Catalysed by long-chain-fatty-acid---CoA ligase: CDCO157_2348.

[Other genes on the map]
* CDCO157_1233: putative acyl carrier protein [K02078]
* acpP (CDCO157_1407): acyl carrier protein [K02078]
* CDCO157_4065: putative acyl carrier protein [K02078]
* CDCO157_4066: acyl carrier protein [K02078]

[Modules complete in this genome]
* beta-Oxidation, acyl-CoA synthesis (M00086)
* Fatty acid biosynthesis, initiation (M00082)
* Fatty acid biosynthesis, elongation (M00083)
